One subsystem of AGORA2 Streptococcus agalactiae FSL S3 023, a genome-scale metabolic model of Streptococcus agalactiae FSL S3 023, version 2.01: 4 reactions and 6 genes.

- 7alpha,12alpha-Dihydroxy-3-oxochol-4-enoate ⇌ Water + 12alpha-Hydroxy-3-oxochola-4,6-dienoate in the cytosol. 7alpha,12alpha-dihydroxy-3-oxochol-4-enoate hydro-lyase, encoded by WP_000022830.1.
- Glycodeoxycholic Acid + Water → deoxycholic acid + Glycine + proton in the extracellular space. Glycodeoxycholate hydrolysis by bile salt hydrolase (EC 3.5.1.24), encoded by QOR44_RS00735 [WP_001231504.1] or WP_000842267.1 or SAG0036_RS114095 or WP_001254339.1.
- 3alpha,7alpha,12alpha,24-Tetrahydroxy-5beta-cholestanoyl-CoA + Nicotinamide adenine dinucleotide ⇌ 3alpha,7alpha,12alpha-trihydroxy-24-oxo-5beta-cholestan-26-oyl-CoA(4-) + proton + Nicotinamide adenine dinucleotide - reduced in the cytosol. rxn03289, encoded by SAG0036_RS115560.
- Water + Taurodeoxycholic acid → deoxycholic acid + Taurine in the extracellular space. Taurodeoxycholate hydrolysis by bile salt hydrolase (EC 3.5.1.24), encoded by QOR44_RS00735 [WP_001231504.1] or WP_000842267.1 or SAG0036_RS114095 or WP_001254339.1.

Genes: WP_000022830.1, QOR44_RS00735, WP_000842267.1, SAG0036_RS114095, WP_001254339.1, SAG0036_RS115560

Subsystem: Bile acid metabolism